1496.6007.PATRIC.KEGGprot.bhi (csbl/cdifficile_diet_interactions): Pyrimidine metabolism
Organism: an organism or community that the file does not name
58 reactions and 54 genes.
The model file names no subsystems; reactions are grouped by the subsystem or pathway that their identifiers have in BiGG, VMH, KEGG or MetaCyc, so a group may be only a fragment of its pathway.
The model names genes by KEGG entries, such as mkr:MKOR_10210. These are probably homologs, not this organism's own genes.

1. Thioredoxin Reductase (Nadph) (rxn32758_c), EC 1.6.4.5, 1.8.1.9
   NADPH + H+ + trdox <=> NADP + trdrd  (cytosol)
   Genes: mkr:MKOR_10210 or mcht:MCHIJ_41150 or chy:CHY_0560 or pdc:CDIF630_01876 or cdf:CD630_21170 or cdf:CD630_23560

2. Dcmp Aminohydrolase (rxn31917_c), EC 3.5.4.12
   dCMP + H2O + H+ <=> dUMP + NH3  (cytosol)
   Genes: cdf:CD630_18990 or cdf:CD630_34770

3. 5'-Nucleotidase (Dump) (rxn29956_c), EC 3.1.3.5
   H2O + dUMP => Deoxyuridine + Phosphate  (cytosol)
   Genes: cck:Ccar_23420 or caqu:CAQU_08040 or tco:Theco_1499 or cdf:CD630_25370

4. deoxyuridine:orthophosphate 2-deoxy-D-ribosyltransferase (rxn01799_c), EC 2.4.2.1, 2.4.2.23, 2.4.2.3
   Phosphate + Deoxyuridine <=> Uracil + deoxyribose-1-phosphate  (cytosol)
   Genes: cdc:CD196_1084 or pdc:CDIF630_01374 or ols:Olsu_1422

5. UMP diphosphorylase (rxn29942_c), EC 2.4.2.9
   Uracil + PRPP => PPi + H+ + UMP  (cytosol)
   Genes: cdf:CD630_34790 or cdf:CD630_25950

6. Rxnqt-4150 (rxn31059_c), EC 3.1.3.5
   H2O + UMP => Uridine + Phosphate  (cytosol)
   Genes: cck:Ccar_23420 or caqu:CAQU_08040 or tco:Theco_1499 or cdf:CD630_25370

7. ITP:uridine 5'-phosphotransferase (rxn00715_c), EC 2.7.1.48
   ITP + Uridine <=> IDP + H+ + UMP  (cytosol)
   Genes: cdf:CD630_05570 or ial:IALB_0134

8. ITP:cytidine 5'-phosphotransferase (rxn00707_c), EC 2.7.1.48
   ITP + Cytidine <=> CMP + H+ + IDP  (cytosol)
   Genes: cdf:CD630_05570 or ial:IALB_0134

9. dUTP:uridine 5'-phosphotransferase (rxn01679_c), EC 2.7.1.48
   dUTP + Uridine <=> dUDP + H+ + UMP  (cytosol)
   Genes: cdf:CD630_05570 or ial:IALB_0134

10. dGTP:uridine 5'-phosphotransferase (rxn01370_c), EC 2.7.1.48
   dGTP + Uridine <=> dGDP + H+ + UMP  (cytosol)
   Genes: cdf:CD630_05570 or ial:IALB_0134

11. GTP:uridine 5'-phosphotransferase (rxn38833_c), EC 2.7.1.48
   GTP + Uridine <=> GDP + H+ + UMP  (cytosol)
   Genes: cdf:CD630_05570 or ial:IALB_0134

12. UTP:uridine 5'-phosphotransferase (rxn00712_c), EC 2.7.1.48
   UTP + Uridine <=> UDP + H+ + UMP  (cytosol)
   Genes: cdf:CD630_05570 or ial:IALB_0134

13. dCTP:uridine 5'-phosphotransferase (rxn01674_c), EC 2.7.1.48
   Uridine + dCTP <=> H+ + UMP + dCDP  (cytosol)
   Genes: cdf:CD630_05570 or ial:IALB_0134

14. dTTP:uridine 5'-phosphotransferase (rxn01516_c), EC 2.7.1.48
   Uridine + TTP <=> H+ + UMP + dTDP  (cytosol)
   Genes: cdf:CD630_05570 or ial:IALB_0134

15. ATP:uridine 5'-phosphotransferase (rxn38831_c), EC 2.7.1.48
   ATP + Uridine <=> ADP + H+ + UMP  (cytosol)
   Genes: cdf:CD630_05570 or ial:IALB_0134

16. dATP:uridine 5'-phosphotransferase (rxn01129_c), EC 2.7.1.48
   dATP + Uridine <=> H+ + UMP + dADP  (cytosol)
   Genes: cdf:CD630_05570 or ial:IALB_0134

17. Ump Kinase (rxn32095_c), EC 2.7.4.14, 2.7.4.22, 2.7.4.4
   ATP + H+ + UMP <=> ADP + UDP  (cytosol)
   Genes: cdf:CD630_21380 or cdc:CD196_1736

18. dATP:cytidine 5'-phosphotransferase (rxn01128_c), EC 2.7.1.48
   dATP + Cytidine <=> CMP + H+ + dADP  (cytosol)
   Genes: cdf:CD630_05570 or ial:IALB_0134

19. Thymidylate Kinase (rxn33672_c), EC 2.7.4.12, 2.7.4.13, 2.7.4.9
   dTMP + ATP + H+ <=> dTDP + ADP  (cytosol)
   Genes: cdf:CD630_35500

20. dTTP:cytidine 5'-phosphotransferase (rxn01515_c), EC 2.7.1.48
   TTP + Cytidine <=> CMP + H+ + dTDP  (cytosol)
   Genes: cdf:CD630_05570 or ial:IALB_0134

21. dCTP:cytidine 5'-phosphotransferase (rxn01705_c), EC 2.7.1.48
   dCTP + Cytidine <=> dCDP + CMP + H+  (cytosol)
   Genes: cdf:CD630_05570 or ial:IALB_0134

22. Cytidylate Kinase (rxn28376_c), EC 2.7.4.14, 2.7.4.25
   ATP + H+ + dCMP <=> ADP + dCDP  (cytosol)
   Genes: cdc:CD196_1736

23. dGTP:cytidine 5'-phosphotransferase (rxn01510_c), EC 2.7.1.48
   dGTP + Cytidine <=> CMP + H+ + dGDP  (cytosol)
   Genes: cdf:CD630_05570 or ial:IALB_0134

24. dUTP:cytidine 5'-phosphotransferase (rxn01706_c), EC 2.7.1.48
   dUTP + Cytidine <=> CMP + H+ + dUDP  (cytosol)
   Genes: cdf:CD630_05570 or ial:IALB_0134

25. Uridine:Phosphate Alpha-D-Ribosyltransferase (rxn01366_c), EC 2.4.2.2, 2.4.2.3
   Phosphate + Uridine <=> Uracil + Ribose 1-phosphate  (cytosol)
   Genes: pdc:CDIF630_01374 or cdf:CD630_16600

26. Cytidine:orthophosphate alpha-D-ribosyltransferase (rxn01648_c), EC 2.4.2.2
   Cytosine + Ribose 1-phosphate => Phosphate + Cytidine  (cytosol)
   Genes: pdc:CDIF630_01374 or cdf:CD630_16600

27. UTP:cytidine 5'-phosphotransferase (rxn00368_c), EC 2.7.1.48
   UTP + Cytidine <=> UDP + CMP + H+  (cytosol)
   Genes: cdf:CD630_05570 or ial:IALB_0134

28. ATP:cytidine 5'-phosphotransferase (rxn00365_c), EC 2.7.1.-, 2.7.1.213, 2.7.1.48
   ATP + Cytidine <=> ADP + CMP + H+  (cytosol)
   Genes: cdf:CD630_05570 or ial:IALB_0134

29. GTP:cytidine 5'-phosphotransferase (rxn00369_c), EC 2.7.1.-, 2.7.1.48
   GTP + Cytidine <=> GDP + CMP + H+  (cytosol)
   Genes: cdf:CD630_05570 or ial:IALB_0134

30. Cytidine Deaminase (rxn33463_c), EC 3.5.4.5
   H2O + H+ + Cytidine <=> NH3 + Uridine  (cytosol)
   Genes: cdf:CD630_24380

31. Thymidine:Phosphate Deoxy-Alpha-D-Ribosyltransferase (rxn01146_c), EC 2.4.2.2, 2.4.2.4
   Phosphate + Thymidine <=> Thymine + deoxyribose-1-phosphate  (cytosol)
   Genes: pdc:CDIF630_01374 or cdf:CD630_16600

32. 5-Methylcytosine aminohydrolase (rxn01025_c), EC 3.5.4.1
   5-Methylcytosine + H2O + H+ <=> Thymine + NH3  (cytosol)
   Genes: loki:Lokiarch_40350

33. Deoxycytidine aminohydrolase (rxn01800_c), EC 3.5.4.14, 3.5.4.5
   H2O + H+ + Deoxycytidine <=> NH3 + Deoxyuridine  (cytosol)
   Genes: cdf:CD630_24380

34. 5,10-Methylenetetrahydrofolate,Nadph:Dump C-Methyltransferase (rxn04464_c), EC 2.1.1.148
   5-10-Methylenetetrahydrofolate + dUMP + FADH2 <=> FAD + Tetrahydrofolate + dTMP  (cytosol)
   Genes: cdf:CD630_00540

35. 5'-nucleotidase (dTMP) (rxn29955_c), EC 3.1.3.35, 3.1.3.5
   H2O + dTMP => Thymidine + Phosphate  (cytosol)
   Genes: cck:Ccar_23420 or caqu:CAQU_08040 or tco:Theco_1499 or cdf:CD630_25370

36. Dihydroorotase (rxn35449_c), EC 3.5.2.3
   N-Carbamoyl-L-aspartate + H+ <=> S-Dihydroorotate + H2O  (cytosol)
   Genes: ful:C4N20_09200 or cdc:CD196_1398 or cdf:CD630_36430

37. (S)-Dihydroorotate:Nad+ Oxidoreductase (rxn01361_c), EC 1.3.1.14, 1.3.3.2
   NAD + S-Dihydroorotate <=> NADH + H+ + Orotate  (cytosol)
   Genes: tsu:Tresu_2513 or roc:HF520_15120 or abi:Aboo_0832 or cdf:CD630_01860

38. OPRT (rxn38243_c), EC 2.4.2.10
   PPi + H+ + Orotidylic acid <=> Orotate + PRPP  (cytosol)
   Genes: cdf:CD630_01870

39. Dihydroorotate Dehydrogenase (Ambiguous) (rxn38082_c), EC 1.3.3.1, 1.3.98.1
   O2 + S-Dihydroorotate => H2O2 + Orotate  (cytosol)
   Genes: cdc:CD196_1941

40. 5'-Nucleotidase (Dcmp) (rxn29952_c), EC 3.1.3.-, 3.1.3.5
   H2O + dCMP => Deoxycytidine + Phosphate  (cytosol)
   Genes: cck:Ccar_23420 or caqu:CAQU_08040 or tco:Theco_1499 or cdf:CD630_25370

41. 2',3'-Cyclic UMP 3'-nucleotidohydrolase (rxn19341_c), EC 3.1.4.16
   2',3'-Cyclic UMP + H2O <=> 3'-UMP + H+  (cytosol)
   Genes: cck:Ccar_23420 or psor:RSJ16_04590 or psor:RSJ16_04585

42. 3'-nucleotidase (3'-UMP) (rxn17767_c), EC 3.1.3.6
   H2O + 3'-UMP => Phosphate + Uridine  (cytosol)
   Genes: cck:Ccar_23420 or psor:RSJ16_04590 or psor:RSJ16_04585

43. Cytidine-5'-Monophosphate Phosphohydrolase (rxn32982_c), EC 3.1.3.5, 3.1.3.91
   H2O + CMP => Cytidine + Phosphate  (cytosol)
   Genes: cck:Ccar_23420 or caqu:CAQU_08040 or tco:Theco_1499 or cdf:CD630_25370

44. 2',3'-Cyclic CMP 3'-nucleotidohydrolase (rxn19340_c), EC 3.1.4.16
   2',3'-Cyclic CMP + H2O <=> 3'-CMP + H+  (cytosol)
   Genes: cck:Ccar_23420 or psor:RSJ16_04590 or psor:RSJ16_04585

45. 3'-nucleotidase (3'-cMP) (rxn17766_c), EC 3.1.3.6
   H2O + 3'-CMP => Phosphate + Cytidine  (cytosol)
   Genes: cck:Ccar_23420 or psor:RSJ16_04590 or psor:RSJ16_04585

46. CARBPSYN-RXN (rxn38060_c), EC 6.3.5.5
   H2O + 2 ATP + L-Glutamine + H2CO3 => Carbamoylphosphate + 2 ADP + Phosphate + L-Glutamate + 2 H+  (cytosol)
   Genes: cdc:CD196_3382 or haxi:HAALTHF_04080n or cdf:CD630_35910 or ctc:CTC_01706 or cdf:CD630_35880 or cdf:CD630_35890

47. Dutp Pyrophosphatase (rxn32257_c), EC 3.6.1.19, 3.6.1.23
   H2O + dUTP => PPi + 2 H+ + dUMP  (cytosol)
   Genes: cst:CLOST_0588 or ntr:B0W44_04475 or fat:DVK85_12320 or cdf:CD630_24030

48. Dihydropyrimidinase (rxn31924_c), EC 3.5.2.2
   Hydrouracil + H2O <=> 3-Ureidopropanoate + H+  (cytosol)
   Genes: cdf:CD630_31780 or cdf:CD630_20830

49. Beta-ureidopropionase (rxn33392_c), EC 3.5.1.6
   H2O + 2 H+ + 3-Ureidopropanoate => beta-Alanine + CO2 + NH3  (cytosol)
   Genes: rge:RGE_10000

50. 5,6-Dihydrothymine amidohydrolase (rxn02190_c), EC 3.5.2.2
   Dihydrothymine + H2O <=> 3-Ureidoisobutyrate + H+  (cytosol)
   Genes: cdf:CD630_31780 or cdf:CD630_20830

51. 3-Ureidoisobutyrate amidohydrolase (rxn15490_c), EC 3.5.1.6
   H2O + 2 H+ + 3-Ureidoisobutyrate => L-3-Amino-isobutyrate + CO2 + NH3  (cytosol)
   Genes: rge:RGE_10000

52. ODCase (rxn38244_c), EC 4.1.1.23
   Orotidylic acid + H+ => CO2 + UMP  (cytosol)
   Genes: cdf:CD630_35920

53. P1,P4-Bis(5'-Uridyl)-Tetraphosphate Uridylohydrolase (rxn00714_c), EC 3.6.1.17
   UppppU + H2O => UTP + H+ + UMP  (cytosol)
   Genes: tth:TT_C1859

54. CTP synthase (rxn33242_c), EC 6.3.4.2
   H2O + ATP + L-Glutamine + UTP => ADP + Phosphate + L-Glutamate + CTP + 2 H+  (cytosol)
   Genes: hhm:BN341_18130

55. Utp:Ammonia Ligase (Adp-Forming) (rxn32058_c), EC 6.3.4.2
   ATP + NH3 + UTP => ADP + Phosphate + CTP + 2 H+  (cytosol)
   Genes: hhm:BN341_18130

56. Cytosine aminohydrolase (rxn00717_c), EC 3.5.4.1
   H2O + H+ + Cytosine => NH3 + Uracil  (cytosol)
   Genes: loki:Lokiarch_40350

57. Cytidylate Kinase (rxn27766_c), EC 2.7.4.14, 2.7.4.25
   ATP + CMP + H+ <=> ADP + CDP  (cytosol)
   Genes: cdc:CD196_1736

58. 3-Hydroxypropionate:Nadp+ Oxidoreductase (rxn16149_c), EC 1.1.1.-, 1.1.1.298
   Hydracrylic acid + NADP <=> NADPH + H+ + 3-Oxopropanoate  (cytosol)
   Genes: ccun:CCUN_0826

Genes: mkr:MKOR_10210, mcht:MCHIJ_41150, chy:CHY_0560, pdc:CDIF630_01876, cdf:CD630_21170, cdf:CD630_23560, cdf:CD630_18990, cdf:CD630_34770, cdf:CD630_35500, cdf:CD630_34790, cdf:CD630_25950, ful:C4N20_09200, cdc:CD196_1398, cdf:CD630_36430, cck:Ccar_23420, caqu:CAQU_08040, tco:Theco_1499, cdf:CD630_25370, psor:RSJ16_04590, psor:RSJ16_04585, cdc:CD196_3382, haxi:HAALTHF_04080n, cdf:CD630_35910, ctc:CTC_01706, cdf:CD630_35880, cdf:CD630_35890, cdf:CD630_05570, ial:IALB_0134, cst:CLOST_0588, ntr:B0W44_04475, fat:DVK85_12320, cdf:CD630_24030, hhm:BN341_18130, cdf:CD630_31780, cdf:CD630_20830, rge:RGE_10000, cdc:CD196_1084, pdc:CDIF630_01374, ols:Olsu_1422, cdf:CD630_35920, cdf:CD630_21380, cdc:CD196_1736, cdf:CD630_16600, cdf:CD630_01870, tth:TT_C1859, tsu:Tresu_2513, roc:HF520_15120, abi:Aboo_0832, cdf:CD630_01860, cdf:CD630_00540, loki:Lokiarch_40350, cdc:CD196_1941, ccun:CCUN_0826, cdf:CD630_24380